Transport, extracellular in Cutibacterium acnes TypeIA2 P acn33 (part 3 of 3)
Subsystem of AGORA2 Cutibacterium acnes TypeIA2 P acn33, a genome-scale metabolic model of Cutibacterium acnes TypeIA2 P acn33, version 2.01. It holds 463 reactions and 117 genes.

- proton [extracellular space] + Sodium [cytosol] ⇌ proton [cytosol] + Sodium [extracellular space]. Sodium Proton Antiporter (H:Na Is 1:1), encoded by TIA2EST2_RS01140.
- Ammonium [extracellular space] ⇌ Ammonium [cytosol]. Transport of Ammonium ion (EC 3.2.1.18), no gene assigned.
- proton [extracellular space] + Nitrate [extracellular space] → proton [cytosol] + Nitrate [cytosol]. nitrate transport in via proton symport, encoded by TIA2EST2_RS01475.
- Nitrite [cytosol] + Nitrate [extracellular space] → Nitrite [extracellular space] + Nitrate [cytosol]. nitrate transport in via nitrite antiport, encoded by 1114966.3.522_11.peg.
- Nisoldipine (M5) Glucuronide [extracellular space] → Nisoldipine (M5) Glucuronide [cytosol]. transport of D-Glucuronate Nisoldipine (M5) Glucuronide, encoded by 1114966.3.2378_58.peg.
- Nisoldipine (M5) [cytosol] → Nisoldipine (M5) [extracellular space]. beta-glucuronidase reaction product export Nisoldipine (M5), no gene assigned.
- Norverapamil Glucuronide [extracellular space] → Norverapamil Glucuronide [cytosol]. transport of D-Glucuronate Norverapamil Glucuronide, encoded by 1114966.3.2378_58.peg.
- Norverapamil [cytosol] → Norverapamil [extracellular space]. beta-glucuronidase reaction product export Norverapamil, no gene assigned.
- N-Hydroxylated Phenacetin Glucuronide [extracellular space] → N-Hydroxylated Phenacetin Glucuronide [cytosol]. transport of D-Glucuronate N-Hydroxylated Phenacetin Glucuronide, encoded by 1114966.3.2378_58.peg.
- N-Hydroxylated Phenacetin [cytosol] → N-Hydroxylated Phenacetin [extracellular space]. beta-glucuronidase reaction product export N-Hydroxylated Phenacetin, no gene assigned.
- O2 [extracellular space] → O2 [cytosol]. O2 transport in via diffusion, no gene assigned.
- O-Desmethylepigalantamine Glucuronide [extracellular space] → O-Desmethylepigalantamine Glucuronide [cytosol]. transport of D-Glucuronate O-Desmethylepigalantamine Glucuronide, encoded by 1114966.3.2378_58.peg.
- O-Desmethylepigalantamine [cytosol] → O-Desmethylepigalantamine [extracellular space]. beta-glucuronidase reaction product export O-Desmethylepigalantamine, no gene assigned.
- O-Desmethylgalantamine Glucuronide [extracellular space] → O-Desmethylgalantamine Glucuronide [cytosol]. transport of D-Glucuronate O-Desmethylgalantamine Glucuronide, encoded by 1114966.3.2378_58.peg.
- O-Desmethylgalantamine [cytosol] → O-Desmethylgalantamine [extracellular space]. beta-glucuronidase reaction product export O-Desmethylgalantamine, no gene assigned.
- Etravarine Monohydroxylated Glucuronide (M7) [extracellular space] → Etravarine Monohydroxylated Glucuronide (M7) [cytosol]. transport of D-Glucuronate Etravarine Monohydroxylated Glucuronide (M7), encoded by 1114966.3.2378_58.peg.
- Etravarine Monohydroxylated (M1, M2, M3) [cytosol] → Etravarine Monohydroxylated (M1, M2, M3) [extracellular space]. beta-glucuronidase reaction product export Etravarine Monohydroxylated (M1  M2  M3), no gene assigned.
- Phenobarbital O-Glucuronide [extracellular space] → Phenobarbital O-Glucuronide [cytosol]. transport of D-Glucuronate Phenobarbital O-Glucuronide, encoded by 1114966.3.2378_58.peg.
- P-Hydroxyphenobarbital [cytosol] → P-Hydroxyphenobarbital [extracellular space]. beta-glucuronidase reaction product export P-Hydroxyphenobarbital, no gene assigned.
- oxalate(2-) [cytosol] → oxalate(2-) [extracellular space]. Oxalate secretion by diffusion, no gene assigned.
- ATP [cytosol] + Water [cytosol] + Lead [cytosol] → ADP [cytosol] + proton [cytosol] + Lead [extracellular space] + hydrogenphosphate [cytosol]. Lead (Pb+2) ABC transporter, encoded by TIA2EST2_RS03440 or TIA2EST2_RS11070.
- proton [extracellular space] + L-phenylalanine [extracellular space] ⇌ proton [cytosol] + L-phenylalanine [cytosol]. L-phenylalanine reversible transport via proton symport, encoded by 1114966.3.1096_17.peg or 1114966.3.2071_17.peg.
- 3-(3-Hydroxyphenyl)Propionate Glucuronide [extracellular space] → 3-(3-Hydroxyphenyl)Propionate Glucuronide [cytosol]. transport of D-Glucuronate 3-(3-hydroxyphenyl)propionate glucuronide, encoded by 1114966.3.2378_58.peg.
- p-hydroxyphenylpropionic acid [cytosol] → p-hydroxyphenylpropionic acid [extracellular space]. beta-glucuronidase reaction product export 3-(3-hydroxyphenyl)propionate, no gene assigned.
- Phenacetin Glucuronide [extracellular space] → Phenacetin Glucuronide [cytosol]. transport of D-Glucuronate Phenacetin Glucuronide, encoded by 1114966.3.2378_58.peg.
- Pimelate [extracellular space] ⇌ Pimelate [cytosol]. pimelate transport via diffusion, reversible, no gene assigned.
- ATP [cytosol] + Water [cytosol] + hydrogenphosphate [extracellular space] → ADP [cytosol] + proton [cytosol] + 2 hydrogenphosphate [cytosol]. phosphate transport via ABC system (EC 3.6.3.27), encoded by TIA2EST2_RS01670 and TIA2EST2_RS01675 and TIA2EST2_RS01665 and TIA2EST2_RS01680.
- proton [extracellular space] + hydrogenphosphate [extracellular space] ⇌ proton [cytosol] + hydrogenphosphate [cytosol]. Transport of Orthophosphate (EC 3.2.1.18), encoded by TIA2EST2_RS10070.
- Sodium [extracellular space] + (R)-Pantothenate [extracellular space] → Sodium [cytosol] + (R)-Pantothenate [cytosol]. Pantothenate sodium symporter, no gene assigned.
- proton [cytosol] + Propionate [cytosol] ⇌ proton [extracellular space] + Propionate [extracellular space]. Propionate transport via proton symport reversible, no gene assigned.
- Diphosphate [cytosol] → Diphosphate [extracellular space]. Diphosphate exporter, encoded by TIA2EST2_RS10070.
- Probenecid Acyl Beta-D-Glucuronide [extracellular space] → Probenecid Acyl Beta-D-Glucuronide [cytosol]. transport of D-Glucuronate Probenecid Acyl Beta-D-Glucuronide, encoded by 1114966.3.2378_58.peg.
- Probenecid [cytosol] → Probenecid [extracellular space]. beta-glucuronidase reaction product export Probenecid, no gene assigned.
- Prontosil Glucuronide [extracellular space] → Prontosil Glucuronide [cytosol]. transport of D-Glucuronate Prontosil Glucuronide, encoded by 1114966.3.2378_58.peg.
- Prontosil [cytosol] → Prontosil [extracellular space]. beta-glucuronidase reaction product export Prontosil, no gene assigned.
- Propranolol Glucuronide [extracellular space] → Propranolol Glucuronide [cytosol]. transport of D-Glucuronate Propranolol Glucuronide, encoded by 1114966.3.2378_58.peg.
- Propranolol [cytosol] → Propranolol [extracellular space]. beta-glucuronidase reaction product export Propranolol, no gene assigned.
- ATP [cytosol] + Water [cytosol] + L-proline [extracellular space] → ADP [cytosol] + proton [cytosol] + hydrogenphosphate [cytosol] + L-proline [cytosol]. L-proline transport via ABC system, encoded by (TIA2EST2_RS07390 or TIA2EST2_RS01975) or TIA2EST2_RS01960.
- Paroxetine Mii Glucuronide [extracellular space] → Paroxetine Mii Glucuronide [cytosol]. transport of D-Glucuronate Paroxetine Mii Glucuronide, encoded by 1114966.3.2378_58.peg.
- Paroxetine Mii [cytosol] → Paroxetine Mii [extracellular space]. beta-glucuronidase reaction product export Paroxetine Mii, no gene assigned.
- Paroxetine Mi Glucuronide [extracellular space] → Paroxetine Mi Glucuronide [cytosol]. transport of D-Glucuronate Paroxetine Mi Glucuronide, encoded by 1114966.3.2378_58.peg.
- Paroxetine Mi [cytosol] → Paroxetine Mi [extracellular space]. beta-glucuronidase reaction product export Paroxetine Mi, no gene assigned.
- pitavastatin-glucuronide [extracellular space] → pitavastatin-glucuronide [cytosol]. transport of D-Glucuronate pitavastatin-glucuronide, encoded by 1114966.3.2378_58.peg.
- pitavastatin [cytosol] → pitavastatin [extracellular space]. beta-glucuronidase reaction product export pitavastatin, no gene assigned.
- pravastatin glucuronide [extracellular space] → pravastatin glucuronide [cytosol]. transport of D-Glucuronate pravastatin glucuronide, encoded by 1114966.3.2378_58.peg.
- pravastatin [cytosol] → pravastatin [extracellular space]. beta-glucuronidase reaction product export pravastatin, no gene assigned.
- ATP [cytosol] + Water [cytosol] + Pyridoxine [extracellular space] → ADP [cytosol] + proton [cytosol] + hydrogenphosphate [cytosol] + Pyridoxine [cytosol]. Pyridoxine transport via ECF transporter, no gene assigned.
- Lactam N-Glucuronide Of R406 [extracellular space] → Lactam N-Glucuronide Of R406 [cytosol]. transport of D-Glucuronate Lactam N-Glucuronide Of R406, encoded by 1114966.3.2378_58.peg.
- R406 [cytosol] → R406 [extracellular space]. beta-glucuronidase reaction product export R406, no gene assigned.
- Glucuronide R529 [extracellular space] → Glucuronide R529 [cytosol]. transport of D-Glucuronate Glucuronide R529, encoded by 1114966.3.2378_58.peg.
- R529 [cytosol] → R529 [extracellular space]. beta-glucuronidase reaction product export R529, no gene assigned.
- regorafenib-N-ß-glucuronide [extracellular space] → regorafenib-N-ß-glucuronide [cytosol]. Transport of regorafenib-glucuronide, encoded by 1114966.3.2378_58.peg.
- Regorafenib [cytosol] → Regorafenib [extracellular space]. beta-glucuronidase reaction product export regorafenib, no gene assigned.
- Repaglinide Acyl-Beta-D-Glucuronide [extracellular space] → Repaglinide Acyl-Beta-D-Glucuronide [cytosol]. transport of D-Glucuronate Repaglinide Acyl-Beta-D-Glucuronide, encoded by 1114966.3.2378_58.peg.
- Repaglinide [cytosol] → Repaglinide [extracellular space]. beta-glucuronidase reaction product export Repaglinide, no gene assigned.
- SKF 104557 Carbamyl Glucuronide [extracellular space] → SKF 104557 Carbamyl Glucuronide [cytosol]. transport of D-Glucuronate SKF 104557 Carbamyl Glucuronide, encoded by 1114966.3.2378_58.peg.
- SKF 104557 (N-Despropyl Ropinirole) [cytosol] → SKF 104557 (N-Despropyl Ropinirole) [extracellular space]. beta-glucuronidase reaction product export SKF 104557  (N-Despropyl Ropinirole), no gene assigned.
- SKF 96990 Glucuronide [extracellular space] → SKF 96990 Glucuronide [cytosol]. transport of D-Glucuronate SKF 96990 Glucuronide, encoded by 1114966.3.2378_58.peg.
- SKF 96990 [cytosol] → SKF 96990 [extracellular space]. beta-glucuronidase reaction product export SKF 96990, no gene assigned.
- SKF 89124 Glucuronide [extracellular space] → SKF 89124 Glucuronide [cytosol]. transport of D-Glucuronate SKF 89124 Glucuronide, encoded by 1114966.3.2378_58.peg.
- Hydroxy Ropinirole [cytosol] → Hydroxy Ropinirole [extracellular space]. beta-glucuronidase reaction product export Hydroxy Ropinirole, no gene assigned.
- rosuvastatin-glucuronide [extracellular space] → rosuvastatin-glucuronide [cytosol]. transport of D-Glucuronate rosuvastatin-glucuronide, encoded by 1114966.3.2378_58.peg.
- rosuvastatin [cytosol] → rosuvastatin [extracellular space]. beta-glucuronidase reaction product export rosuvastatin, no gene assigned.
- R-6-Hydroxywarfarin Glucuronate [extracellular space] → R-6-Hydroxywarfarin Glucuronate [cytosol]. transport of D-Glucuronate R-6-Hydroxywarfarin Glucuronate, encoded by 1114966.3.2378_58.peg.
- R-6-Hydroxywarfarin [cytosol] → R-6-Hydroxywarfarin [extracellular space]. beta-glucuronidase reaction product export R-6-Hydroxywarfarin, no gene assigned.
- R-7-Hydroxy Warfarin Glucuronate [extracellular space] → R-7-Hydroxy Warfarin Glucuronate [cytosol]. transport of D-Glucuronate R-7-Hydroxy Warfarin Glucuronate, encoded by 1114966.3.2378_58.peg.
- R-7-Hydroxywarfarin [cytosol] → R-7-Hydroxywarfarin [extracellular space]. beta-glucuronidase reaction product export R-7-Hydroxywarfarin, no gene assigned.
- R-8-Hydroxywarfarin Glucuronate [extracellular space] → R-8-Hydroxywarfarin Glucuronate [cytosol]. transport of D-Glucuronate R-8-Hydroxywarfarin Glucuronate, encoded by 1114966.3.2378_58.peg.
- R-8-Hydroxywarfarin [cytosol] → R-8-Hydroxywarfarin [extracellular space]. beta-glucuronidase reaction product export R-8-Hydroxywarfarin, no gene assigned.
- Phosphoenolpyruvate [cytosol] + Salicin [extracellular space] → Pyruvate [cytosol] + Salicin 6-phosphate [cytosol]. salicin transport via PEP:Pyr PTS, encoded by unknown gene and TIA2EST2_RS05460 and TIA2EST2_RS01730 and TIA2EST2_RS05460 and TIA2EST2_RS05460.
- Phosphoenolpyruvate [cytosol] + D-glucitol [extracellular space] → Pyruvate [cytosol] + D-Sorbitol 6-phosphate [cytosol]. D sorbitol transport via PEPPyr PTS, encoded by TIA2EST2_RS01730 and TIA2EST2_RS07425 and unknown gene and (TIA2EST2_RS01750 or TIA2EST2_RS07430) and TIA2EST2_RS07420.
- Sb-611855 (Intermediate Of M3) [cytosol] → Sb-611855 (Intermediate Of M3) [extracellular space]. beta-glucuronidase reaction product export Sb-611855 (Intermediate Of M3), no gene assigned.
- Sb_Y (Intermediate Of M4) [cytosol] → Sb_Y (Intermediate Of M4) [extracellular space]. beta-glucuronidase reaction product export Sb_Y (Intermediate Of M4), no gene assigned.
- SCH 488128 [extracellular space] → SCH 488128 [cytosol]. transport of D-Glucuronate SCH 488128, encoded by 1114966.3.2378_58.peg.
- SCH 57871 Glucuronide [extracellular space] → SCH 57871 Glucuronide [cytosol]. transport of D-Glucuronate SCH 57871 Glucuronide, encoded by 1114966.3.2378_58.peg.
- SCH 57871 [cytosol] → SCH 57871 [extracellular space]. beta-glucuronidase reaction product export SCH 57871, no gene assigned.
- Nw 1689 Acyl Glucuronide [extracellular space] → Nw 1689 Acyl Glucuronide [cytosol]. transport of D-Glucuronate Nw 1689 Acyl Glucuronide, encoded by 1114966.3.2378_58.peg.
- Nw 1689 (N-Dealkylated Safinamide) [cytosol] → Nw 1689 (N-Dealkylated Safinamide) [extracellular space]. beta-glucuronidase reaction product export Nw 1689 (N-Dealkylated Safinamide), no gene assigned.
- Sulfathiazole Glucuronide [extracellular space] → Sulfathiazole Glucuronide [cytosol]. transport of D-Glucuronate Sulfathiazole Glucuronide, encoded by 1114966.3.2378_58.peg.
- Sulfathiazole [cytosol] → Sulfathiazole [extracellular space]. beta-glucuronidase reaction product export Sulfathiazole, no gene assigned.
- simvastatin-acyl-glucuronide [extracellular space] → simvastatin-acyl-glucuronide [cytosol]. transport of D-Glucuronate simvastatin-acyl-glucuronide, encoded by 1114966.3.2378_58.peg.
- 2-Sulfamoylacetylphenol Glucuronide [extracellular space] → 2-Sulfamoylacetylphenol Glucuronide [cytosol]. transport of D-Glucuronate 2-Sulfamoylacetylphenol Glucuronide, encoded by 1114966.3.2378_58.peg.
- 2-Sulfamoylacetylphenol [cytosol] → 2-Sulfamoylacetylphenol [extracellular space]. beta-glucuronidase reaction product export 2-Sulfamoylacetylphenol, no gene assigned.
- simvastatin dihydroxy acid form [cytosol] → simvastatin dihydroxy acid form [extracellular space]. beta-glucuronidase reaction product export simvastatin dihydroxy acid form, no gene assigned.
- SN38 glucuronide [extracellular space] → SN38 glucuronide [cytosol]. transport of D-Glucuronate SN38 glucuronide, encoded by 1114966.3.2378_58.peg.
- SN-38 [cytosol] → SN-38 [extracellular space]. beta-glucuronidase reaction product export SN-38 (active metabolite of irinotecan), no gene assigned.
- proton [extracellular space] + sulfate [extracellular space] ⇌ proton [cytosol] + sulfate [cytosol]. sulfate transport in via proton symport, no gene assigned.
- ATP [cytosol] + Water [cytosol] + Spermidine [extracellular space] → ADP [cytosol] + proton [cytosol] + hydrogenphosphate [cytosol] + Spermidine [cytosol]. spermidine transport via ABC system (EC 3.6.3.31), no gene assigned.
- Sulfinpyrazone Glucuronide [extracellular space] → Sulfinpyrazone Glucuronide [cytosol]. transport of D-Glucuronate Sulfinpyrazone Glucuronide, encoded by 1114966.3.2378_58.peg.
- Sulfinpyrazone Sulfone Glucuronide [extracellular space] → Sulfinpyrazone Sulfone Glucuronide [cytosol]. transport of D-Glucuronate Sulfinpyrazone Sulfone Glucuronide, encoded by 1114966.3.2378_58.peg.
- Sulfinpyrazone Sulfone [cytosol] → Sulfinpyrazone Sulfone [extracellular space]. beta-glucuronidase reaction product export Sulfinpyrazone Sulfone, no gene assigned.
- Sulfinpyrazone [cytosol] → Sulfinpyrazone [extracellular space]. beta-glucuronidase reaction product export Sulfinpyrazone, no gene assigned.
- Sitagliptin M3 (Ether Glucuronide Conjugate Of A Hydroxylated Derivative) [extracellular space] → Sitagliptin M3 (Ether Glucuronide Conjugate Of A Hydroxylated Derivative) [cytosol]. transport of D-Glucuronate Sitagliptin M3 (Ether Glucuronide Conjugate Of A Hydroxylated Derivative), encoded by 1114966.3.2378_58.peg.
- Sitagliptin M4 (N-Carbomyl Glucuronide Conjugate) [extracellular space] → Sitagliptin M4 (N-Carbomyl Glucuronide Conjugate) [cytosol]. transport of D-Glucuronate Sitagliptin M4 (N-Carbomyl Glucuronide Conjugate), encoded by 1114966.3.2378_58.peg.
- Sitagliptin [cytosol] → Sitagliptin [extracellular space]. beta-glucuronidase reaction product export Sitagliptin, no gene assigned.
- proton [extracellular space] + Succinate [extracellular space] ⇌ proton [cytosol] + Succinate [cytosol]. succinate transport via proton symport, no gene assigned.
- Phosphoenolpyruvate [cytosol] + Sucrose [extracellular space] → Pyruvate [cytosol] + Sucrose 6-phosphate [cytosol]. sucrose transport via PEP:Pyr PTS (EC 2.7.1.69), encoded by unknown gene and TIA2EST2_RS01730 and unknown genes.
- S-4-Hydroxywarfarin Glucuronate [extracellular space] → S-4-Hydroxywarfarin Glucuronate [cytosol]. transport of D-Glucuronate S-4-Hydroxywarfarin Glucuronate, encoded by 1114966.3.2378_58.peg.
- S-4-Hydroxywarfarin [cytosol] → S-4-Hydroxywarfarin [extracellular space]. beta-glucuronidase reaction product export S-4-Hydroxywarfarin, no gene assigned.
- S-6-Hydroxywarfarin Glucuronate [extracellular space] → S-6-Hydroxywarfarin Glucuronate [cytosol]. transport of D-Glucuronate S-6-Hydroxywarfarin Glucuronate, encoded by 1114966.3.2378_58.peg.
- S-6-Hydroxywarfarin [cytosol] → S-6-Hydroxywarfarin [extracellular space]. beta-glucuronidase reaction product export S-6-Hydroxywarfarin, no gene assigned.
- N-(2-Methyl-3-Chlorophenyl)-Anthranilic Acid [extracellular space] → N-(2-Methyl-3-Chlorophenyl)-Anthranilic Acid [cytosol]. transport of D-Glucuronate N-(2-Methyl-3-Chlorophenyl)-Anthranilic Acid, encoded by 1114966.3.2378_58.peg.
- Troglitazone Glucuronide [extracellular space] → Troglitazone Glucuronide [cytosol]. transport of D-Glucuronate Troglitazone Glucuronide, encoded by 1114966.3.2378_58.peg.
- Troglitazone [cytosol] → Troglitazone [extracellular space]. beta-glucuronidase reaction product export Troglitazone, no gene assigned.
- proton [cytosol] + Thiamin [extracellular space] ⇌ proton [extracellular space] + Thiamin [cytosol]. Thiamine Transport in via Proton Antiport, encoded by TIA2EST2_RS10900.
- thiomethyl-sulphoxide-conjugate-acetaminophen [cytosol] → thiomethyl-sulphoxide-conjugate-acetaminophen [extracellular space]. beta-glucuronidase reaction product export thiomethyl-sulphoxide-conjugate-acetaminophen, no gene assigned.
- Tolfenamic Acid 1A [cytosol] → Tolfenamic Acid 1A [extracellular space]. beta-glucuronidase reaction product export Tolfenamic Acid 1A, no gene assigned.
- Tolfenamic Acid 1B [cytosol] → Tolfenamic Acid 1B [extracellular space]. beta-glucuronidase reaction product export Tolfenamic Acid 1B, no gene assigned.
- Tolfenamic Acid 1X [cytosol] → Tolfenamic Acid 1X [extracellular space]. beta-glucuronidase reaction product export Tolfenamic Acid 1X, no gene assigned.
- Tolfenamic Acid 2A [cytosol] → Tolfenamic Acid 2A [extracellular space]. beta-glucuronidase reaction product export Tolfenamic Acid 2A, no gene assigned.
- Tolfenamic Acid 2 [cytosol] → Tolfenamic Acid 2 [extracellular space]. beta-glucuronidase reaction product export Tolfenamic Acid 2, no gene assigned.
- Tolfenamic Acid 3 [cytosol] → Tolfenamic Acid 3 [extracellular space]. beta-glucuronidase reaction product export Tolfenamic Acid 3, no gene assigned.
- Tolfenamic Acid 4 [cytosol] → Tolfenamic Acid 4 [extracellular space]. beta-glucuronidase reaction product export Tolfenamic Acid 4, no gene assigned.
- N-(2-Hydroxymethyl-3-Chlorophenyl)-Anthranilic Acid [extracellular space] → N-(2-Hydroxymethyl-3-Chlorophenyl)-Anthranilic Acid [cytosol]. transport of D-Glucuronate N-(2-Hydroxymethyl-3-Chlorophenyl)-Anthranilic Acid, encoded by 1114966.3.2378_58.peg.
- N-(2-Hydroxymethyl-3-Chloro-4-Hydroxyphenyl)-Anthranilic Acid [extracellular space] → N-(2-Hydroxymethyl-3-Chloro-4-Hydroxyphenyl)-Anthranilic Acid [cytosol]. transport of D-Glucuronate N-(2-Hydroxymethyl-3-Chloro-4-Hydroxyphenyl)-Anthranilic Acid, encoded by 1114966.3.2378_58.peg.
- N-(2-Formyl-3-Chlorophenyl) Anthranilic Acid [extracellular space] → N-(2-Formyl-3-Chlorophenyl) Anthranilic Acid [cytosol]. transport of D-Glucuronate N-(2-Formyl-3-Chlorophenyl) Anthranilic Acid, encoded by 1114966.3.2378_58.peg.
- Tolfenamic Acid M4A [extracellular space] → Tolfenamic Acid M4A [cytosol]. transport of D-Glucuronate Tolfenamic Acid M4A, encoded by 1114966.3.2378_58.peg.
- N-(2-Methyl-3- Chloro-4-Hydroxyphenyl)-Anthranilic Acid [extracellular space] → N-(2-Methyl-3- Chloro-4-Hydroxyphenyl)-Anthranilic Acid [cytosol]. transport of D-Glucuronate N-(2-Methyl-3- Chloro-4-Hydroxyphenyl)-Anthranilic Acid, encoded by 1114966.3.2378_58.peg.
- Tolfenamic Acid M5A [extracellular space] → Tolfenamic Acid M5A [cytosol]. transport of D-Glucuronate Tolfenamic Acid M5A, encoded by 1114966.3.2378_58.peg.
- Tolfenamic Acid M5B [extracellular space] → Tolfenamic Acid M5B [cytosol]. transport of D-Glucuronate Tolfenamic Acid M5B, encoded by 1114966.3.2378_58.peg.
- N-(2-Carboxy-3-Chlorophenyl)-Anthranilic Acid [extracellular space] → N-(2-Carboxy-3-Chlorophenyl)-Anthranilic Acid [cytosol]. transport of D-Glucuronate N-(2-Carboxy-3-Chlorophenyl)-Anthranilic Acid, encoded by 1114966.3.2378_58.peg.
- N-(2-Methyl-3-Chloro-4-Metoxyphenyl)-Anthranilic Acid [extracellular space] → N-(2-Methyl-3-Chloro-4-Metoxyphenyl)-Anthranilic Acid [cytosol]. transport of D-Glucuronate N-(2-Methyl-3-Chloro-4-Metoxyphenyl)-Anthranilic Acid, encoded by 1114966.3.2378_58.peg.
- Tolfenamic Acid [cytosol] → Tolfenamic Acid [extracellular space]. beta-glucuronidase reaction product export Tolfenamic Acid, no gene assigned.
- Telmisartan Glucuronide [extracellular space] → Telmisartan Glucuronide [cytosol]. transport of D-Glucuronate Telmisartan Glucuronide, encoded by 1114966.3.2378_58.peg.
- Telmisartan [cytosol] → Telmisartan [extracellular space]. beta-glucuronidase reaction product export Telmisartan, no gene assigned.
- thiomethyl-conjugate-acetaminophen [cytosol] → thiomethyl-conjugate-acetaminophen [extracellular space]. beta-glucuronidase reaction product export thiomethyl-conjugate-acetaminophen, no gene assigned.
- Tolcapone N-Acetyl Amino Glucuronide [extracellular space] → Tolcapone N-Acetyl Amino Glucuronide [cytosol]. transport of D-Glucuronate Tolcapone N-Acetyl Amino Glucuronide, encoded by 1114966.3.2378_58.peg.
- Tolcapone N-Acetyl Amino Metabolite [cytosol] → Tolcapone N-Acetyl Amino Metabolite [extracellular space]. beta-glucuronidase reaction product export Tolcapone N-Acetyl Amino Metabolite, no gene assigned.
- Tolcapone Amine Glucuronide [extracellular space] → Tolcapone Amine Glucuronide [cytosol]. transport of D-Glucuronate Tolcapone Amine Glucuronide, encoded by 1114966.3.2378_58.peg.
- Tolcapone Amine Derivative [cytosol] → Tolcapone Amine Derivative [extracellular space]. beta-glucuronidase reaction product export Tolcapone Amine Derivative, no gene assigned.
- Tolcapone 3-Beta-D-Glucuronide [extracellular space] → Tolcapone 3-Beta-D-Glucuronide [cytosol]. transport of D-Glucuronate Tolcapone 3-Beta-D-Glucuronide, encoded by 1114966.3.2378_58.peg.
- Tolcapone [cytosol] → Tolcapone [extracellular space]. beta-glucuronidase reaction product export Tolcapone?è, no gene assigned.
- Tempol Hydroxylamine [cytosol] → Tempol Hydroxylamine [extracellular space]. beta-glucuronidase reaction product export Tempol Hydroxylamine, no gene assigned.
- Tempol 1-O-Glucuronide And 4-O-Glucoside [extracellular space] → Tempol 1-O-Glucuronide And 4-O-Glucoside [cytosol]. transport of D-Glucuronate Tempol 1-O-Glucuronide And 4-O-Glucoside, encoded by 1114966.3.2378_58.peg.
- Tempol 4-O-Glucuronide [extracellular space] → Tempol 4-O-Glucuronide [cytosol]. transport of D-Glucuronate Tempol 4-O-Glucuronide, encoded by 1114966.3.2378_58.peg.
- Tempol 4-O-Glucoside [cytosol] → Tempol 4-O-Glucoside [extracellular space]. beta-glucuronidase reaction product export Tempol 4-O-Glucoside, no gene assigned.
- Phosphoenolpyruvate [cytosol] + Trehalose [extracellular space] → Pyruvate [cytosol] + alpha,alpha-Trehalose 6-phosphate [cytosol]. trehalose transport via PEP:Pyr PTS (EC 2.7.1.69), encoded by unknown gene and TIA2EST2_RS01730 and unknown genes.
- proton [extracellular space] + L-tryptophan [extracellular space] ⇌ proton [cytosol] + L-tryptophan [cytosol]. L-tryptophan reversible transport via proton symport, encoded by 1114966.3.1096_17.peg or 1114966.3.2071_17.peg.
- thiomethyl-sulphoxide-acetaminophen-glucuronide [extracellular space] → thiomethyl-sulphoxide-acetaminophen-glucuronide [cytosol]. transport of D-Glucuronate thiomethyl-sulphoxide-acetaminophen-glucuronide, encoded by 1114966.3.2378_58.peg.
- proton [extracellular space] + L-tyrosine [extracellular space] ⇌ proton [cytosol] + L-tyrosine [cytosol]. L-tyrosine reversible transport via proton symport, encoded by 1114966.3.1096_17.peg or 1114966.3.2071_17.peg.
- proton [extracellular space] + uracil [extracellular space] ⇌ proton [cytosol] + uracil [cytosol]. uracil transport in via proton symport reversible, encoded by TIA2EST2_RS10900 or TIA2EST2_RS02570.
- proton [extracellular space] + L-valine [extracellular space] ⇌ proton [cytosol] + L-valine [cytosol]. L-valine reversible transport via proton symport, encoded by TIA2EST2_RS09975.
- Sodium [extracellular space] + L-valine [extracellular space] → Sodium [cytosol] + L-valine [cytosol]. L-Valine Transport in via Sodium Symport, encoded by 1114966.3.2061_27.peg.
- 16-Glucuronide-estriol [extracellular space] → 16-Glucuronide-estriol [cytosol]. Transport of estriol-16-glucuronide, encoded by 1114966.3.2378_58.peg.
- Riboflavin [extracellular space] ⇌ Riboflavin [cytosol]. Postulated Transport Reaction, encoded by 1114966.3.1465.peg.
- L-arginine [extracellular space] + Ornithine [cytosol] ⇌ L-arginine [cytosol] + Ornithine [extracellular space]. Y+Lat2 Utilized Transport, encoded by 1114966.3.600.peg.
- Chloride [extracellular space] ⇌ Chloride [cytosol]. Major Facilitator(MFS) TCDB:2.A.1.14.6, encoded by TIA2EST2_RS00390 or WP_002515888.1 or WP_002519742.1 or TIA2EST2_RS11130.
- proton [extracellular space] + L-serine [extracellular space] → proton [cytosol] + L-serine [cytosol]. Major Facilitator (Mfs) Tcdb:2.A.18.8.1, no gene assigned.
- L-serine [extracellular space] ⇌ L-serine [cytosol]. Major Facilitator (Mfs) Tcdb:2.A.1.44.1, encoded by 1114966.3.227_12.peg.
- ATP [cytosol] + Cu2+ [extracellular space] + Water [cytosol] → ADP [cytosol] + Cu2+ [cytosol] + proton [cytosol] + hydrogenphosphate [cytosol]. Copper transport via ABC system (EC 3.6.3.4), encoded by TIA2EST2_RS03440 or TIA2EST2_RS11070.
- ATP [cytosol] + Cu2+ [cytosol] + Water [cytosol] → ADP [cytosol] + Cu2+ [extracellular space] + proton [cytosol] + hydrogenphosphate [cytosol]. Copper export via ATPase (EC 3.6.3, 3.6.3.4), encoded by TIA2EST2_RS03440 or TIA2EST2_RS11070.
- Hesperetin 3-O-Glucuronide (Aglycone Of Hesperidin) [extracellular space] → Hesperetin 3-O-Glucuronide (Aglycone Of Hesperidin) [cytosol]. transport of D-Glucuronate Hesperetin 3-O-Glucuronide (Aglycone Of Hesperidin), encoded by 1114966.3.2378_58.peg.
- Hesperetin 3-O-Glucuronide (Aglycone Of Hesperidin) [cytosol] → Hesperetin 3-O-Glucuronide (Aglycone Of Hesperidin) [extracellular space]. beta-glucuronidase reaction product export Hesperetin 3-O-Glucuronide (Aglycone Of Hesperidin), no gene assigned.
- Hesperetin 7-O-Glucuronide (Aglycone Of Hesperidin) [extracellular space] → Hesperetin 7-O-Glucuronide (Aglycone Of Hesperidin) [cytosol]. transport of D-Glucuronate Hesperetin 7-O-Glucuronide (Aglycone Of Hesperidin), encoded by 1114966.3.2378_58.peg.
- Hesperetin 7-O-Glucuronide (Aglycone Of Hesperidin) [cytosol] → Hesperetin 7-O-Glucuronide (Aglycone Of Hesperidin) [extracellular space]. beta-glucuronidase reaction product export Hesperetin 7-O-Glucuronide (Aglycone Of Hesperidin), no gene assigned.
- ATP [cytosol] + Water [cytosol] + magnesium [extracellular space] → ADP [cytosol] + proton [cytosol] + magnesium [cytosol] + hydrogenphosphate [cytosol]. magnesium transport via ABC system (EC 3.6.3.2), no gene assigned.
- magnesium [cytosol] ⇌ magnesium [extracellular space]. magnesium transport in/out via permease (no H+), encoded by (WP_002525113.1 or WP_002515179.1) or TIA2EST2_RS08455.
- ATP [cytosol] + Water [cytosol] + D-ribose [cytosol] → ADP [cytosol] + proton [cytosol] + hydrogenphosphate [cytosol] + D-ribose [extracellular space]. D-ribose transport out via ABC system, encoded by TIA2EST2_RS00080 and TIA2EST2_RS00095 and TIA2EST2_RS00075 and TIA2EST2_RS00085.
- ATP [cytosol] + Water [cytosol] + D-ribose [extracellular space] → ADP [cytosol] + proton [cytosol] + hydrogenphosphate [cytosol] + D-ribose [cytosol]. D-ribose transport via ABC system (EC 3.6.3.17), encoded by TIA2EST2_RS00085 and TIA2EST2_RS00075 and TIA2EST2_RS00095 and TIA2EST2_RS00080.
- N-(2-Methyl-3-Chloro-5-Hydroxyphenyl)-Anthranilic Acid [extracellular space] → N-(2-Methyl-3-Chloro-5-Hydroxyphenyl)-Anthranilic Acid [cytosol]. transport of D-Glucuronate N-(2-Methyl-3-Chloro-5-Hydroxyphenyl)-Anthranilic Acid, encoded by 1114966.3.2378_58.peg.
- N-(2-Methyl-3-Chloro-5-Hydroxyphenyl)-Anthranilic Acid [cytosol] → N-(2-Methyl-3-Chloro-5-Hydroxyphenyl)-Anthranilic Acid [extracellular space]. beta-glucuronidase reaction product export N-(2-Methyl-3-Chloro-5-Hydroxyphenyl)-Anthranilic Acid, no gene assigned.